protocatechuate degradation I (meta-cleavage pathway) in an organism or community that the file does not name
Subsystem of filtered-Reactions.tbl (DriesClose/Validation-PaRMMoSaHN), a genome-scale metabolic model of an organism or community that the file does not name. It holds 3 reactions and 8 genes.

1. oxaloacetate carboxy-lyase (pyruvate-forming) (rxn00162_c0), EC 1.1.1.40
   H+ + Oxaloacetate -> CO2 + Pyruvate  (cytosol)
   Genes: (OCPOBL_02505 and (OCPOBL_06160 or OCPOBL_20960 or OCPOBL_20965)) or OCPOBL_17460 or OCPOBL_24755
   KEGG R00217; MetaNetX MNXR102097

2. D-4-Hydroxy-2-oxoglutarate glyoxylate-lyase (rxn15044_c0), EC 4.1.1.112, 4.1.1.3, 7.2.4.2
   (2R)-2-hydroxy-4-oxopentanedioate <-> Pyruvate + Glyoxalate  (cytosol)
   Genes: (OCPOBL_02505 and (OCPOBL_06160 or OCPOBL_20960 or OCPOBL_20965)) or OCPOBL_02245 or OCPOBL_02255

3. methyloxaloacetate carboxy-lyase (2-oxobutanoate-forming) (rxn00736_c0), EC 4.1.1.112, 4.1.1.3, 7.2.4.2
   H+ + Methyloxaloacetate -> CO2 + 2-Oxobutyrate  (cytosol)
   Genes: OCPOBL_02505 and (OCPOBL_06160 or OCPOBL_20960 or OCPOBL_20965)
   KEGG R00995; MetaNetX MNXR106780